1343064.4 (emmamglass/PATHGENN): Riboflavin metabolism
Organism: Staphylococcus aureus subsp. aureus ST772-MRSA-V
12 reactions and 17 genes.
The model file names no subsystems; reactions are grouped by the subsystem or pathway that their identifiers have in BiGG, VMH, KEGG or MetaCyc, so a group may be only a fragment of its pathway.
Identifiers like skl:C7J89_03665 are KEGG genes, often of other species, which seem to stand in for this genome's matching genes.

- 5-Amino-6--5-phosphoribitylaminouracil + H2O -> 4--1-D-Ribitylamino-5-aminouracil + Phosphate in the cytosol. 5-amino-6-(5-phosphoribitylamino)uracil phosphatase (EC 3.1.3.-, 3.1.3.104), encoded by skl:C7J89_03665 or pswu:SY83_20725 or sda:GGS_1624 or blh:BaLi_c38460 or erm:EYR00_04730 or sau:SA0832 or phc:BBI08_12110 or siv:SSIL_3243.
- 4--1-D-Ribitylamino-5-aminouracil + 3-4-dihydroxy-2-butanone4-phosphate -> 2 H2O + Phosphate + H+ + 6-7-Dimethyl-8--1-D-ribityllumazine in the cytosol. 5-amino-6-(D-ribitylamino)uracil butanedionetransferase (EC 2.5.1.78), encoded by sac:SACOL1817.
- 2 6-7-Dimethyl-8--1-D-ribityllumazine + H+ -> Riboflavin + 4--1-D-Ribitylamino-5-aminouracil in the cytosol. 6,7-Dimethyl-8-(1-D-ribityl)lumazine:6,7-dimethyl-8-(1-D-ribityl) (EC 2.5.1.9), encoded by sac:SACOL1819.
- Riboflavin + ATP <-> FMN + ADP in the cytosol. ATP:riboflavin 5'-phosphotransferase (EC 2.7.1.26), encoded by sau:SA1115 or sbr:SY1_23010 or clo:HMPREF0868_0253.
- ATP + FMN -> FAD + PPi in the cytosol. ATP:FMN adenylyltransferase (EC 2.7.7.2), encoded by sau:SA1115 or sbr:SY1_23010 or clo:HMPREF0868_0253.
- H2O + FMN -> Phosphate + H+ + Riboflavin in the cytosol. Fmn Hydrolase (EC 3.1.3.-, 3.1.3.102, 3.1.3.2), encoded by skl:C7J89_03665 or erm:EYR00_04730 or mmk:MU9_1547.
- D-Ribulose5-phosphate -> 3-4-dihydroxy-2-butanone4-phosphate + Formate + H+ in the cytosol. 3,4-Dihydroxy-2-butanone 4-phosphate synthase (EC 4.1.99.12), encoded by sam:MW1709.
- 3 H2O + GTP -> 2,5-Diamino-6-(5'-phosphoribosylamino)-4-pyrimidineone + PPi + Formate + 3 H+ in the cytosol. GTP 7,8-8,9-dihydrolase (diphosphate-forming) (EC 3.5.4.25), encoded by sam:MW1709.
- H2O + H+ + 2,5-Diamino-6-(5'-phosphoribosylamino)-4-pyrimidineone -> 5-Amino-6--5-phosphoribosylaminouracil + NH3 in the cytosol. 2,5-Diamino-6-hydroxy-4-(5-phosphoribosylamino)-pyrimidine 2-aminohydrolase (EC 3.5.4.26), encoded by sac:SACOL1820.
- NADP + 5-Amino-6--5-phosphoribitylaminouracil <-> NADPH + H+ + 5-Amino-6--5-phosphoribosylaminouracil in the cytosol. 5-Amino-6-(5-Phosphoribitylamino)Uracil:Nadp+ 1'-Oxidoreductase (EC 1.1.1.193), encoded by sac:SACOL1820.
- NADH + H+ + 2,5-Diamino-6-(5'-phosphoribosylamino)-4-pyrimidineone <-> 2,5-diamino-6-ribitylamino-4(3H)-pyrimidinone 5'-phosphate + NAD in the cytosol. 2,5-Diamino-6-(5-Phospho-D-Ribitylamino)Pyrimidin-4(3H)-One:Nad+ 1'-Oxidoreductase (EC 1.1.1.302), encoded by sauz:SAZ172_2084.
- NADPH + H+ + 2,5-Diamino-6-(5'-phosphoribosylamino)-4-pyrimidineone <-> NADP + 2,5-diamino-6-ribitylamino-4(3H)-pyrimidinone 5'-phosphate in the cytosol. 2,5-Diamino-6-(5-Phospho-D-Ribitylamino)Pyrimidin-4(3H)-One:Nadp+ 1'-Oxidoreductase (EC 1.1.1.302), encoded by sauz:SAZ172_2084.